A KEGG organism pathway
Organism: Marinomonas sp. THO17 (Prokaryotes > Bacteria > other Gammaproteobacteria > Marinomonas)
Projected from a reference pathway through KEGG orthologs, so not all of it need apply to this organism.
Only part of this genome's gene assignments is listed here. (part 2 of 2)

## Further reactions
  L-Serine <=> O-Acetyl-L-serine. L-Serine + Acetyl-CoA <=> O-Acetyl-L-serine + CoA (R00586, EC 2.3.1.30). Catalysed by serine O-acetyltransferase: cysE (THO17_14390).
  Hydrogen sulfide + O-Acetyl-L-serine <=> Acetate + L-Cysteine. O-Acetyl-L-serine + Hydrogen sulfide <=> L-Cysteine + Acetate (R00897, EC 2.5.1.47). Catalysed by cysteine synthase: cysK (THO17_06890).
  2-Phospho-D-glycerate <=> 3-Phospho-D-glycerate (R01518, EC 5.4.2.12). Catalysed by 2,3-bisphosphoglycerate-independent phosphoglycerate mutase: gpmM (THO17_28140).
  alpha-D-Glucose 6-phosphate <=> beta-D-Fructose 6-phosphate (R02740, EC 5.3.1.9). Catalysed by glucose-6-phosphate isomerase: pgi.
  3,4-Dihydroxybenzoate <=> 4-Carboxy-2-hydroxymuconate semialdehyde. 3,4-Dihydroxybenzoate + Oxygen <=> 4-Carboxy-2-hydroxymuconate semialdehyde (R01632, EC 1.13.11.8). Catalysed by protocatechuate 4,5-dioxygenase, alpha chain: THO17_19100.
  4-Hydroxybenzoate <=> 3,4-Dihydroxybenzoate. 4-Hydroxybenzoate + Oxygen + NADPH + H+ <=> 3,4-Dihydroxybenzoate + NADP+ + H2O (R01298, EC 1.14.13.2). Catalysed by p-hydroxybenzoate 3-monooxygenase: pobA (THO17_28020).
  S-Formylglutathione <=> Formate. S-Formylglutathione + H2O <=> Formate + Glutathione (R00527, EC 3.1.2.12). Catalysed by S-formylglutathione hydrolase: fghA (THO17_28710).
  3-Hydroxybenzaldehyde <=> 3-Hydroxybenzoate. 3-Hydroxybenzaldehyde + NAD+ + H2O <=> 3-Hydroxybenzoate + NADH + H+ (R07667, EC 1.2.1.28). Catalysed by benzaldehyde dehydrogenase (NAD): THO17_26900.
  4-Hydroxybenzaldehyde <=> 4-Hydroxybenzoate. 4-Hydroxybenzaldehyde + NAD+ + H2O <=> 4-Hydroxybenzoate + NADH + H+ (R01293, EC 1.2.1.28). Catalysed by benzaldehyde dehydrogenase (NAD): THO17_26900.
  D-Gluconic acid <=> 2-Keto-D-gluconic acid. D-Gluconic acid + NADP+ <=> 2-Keto-D-gluconic acid + NADPH + H+ (R01739, EC 1.1.1.215). Catalysed by glyoxylate/hydroxypyruvate/2-ketogluconate reductase: ghrB.
  2-Dehydro-3-deoxy-D-gluconate <=> (4S)-4,6-Dihydroxy-2,5-dioxohexanoate. 2-Dehydro-3-deoxy-D-gluconate + NAD+ <=> (4S)-4,6-Dihydroxy-2,5-dioxohexanoate + NADH + H+ (R01542, EC 1.1.1.127). Catalysed by 2-dehydro-3-deoxy-D-gluconate 5-dehydrogenase: kduD (THO17_29110).
  L-Aspartate 4-semialdehyde <=> (2S,4S)-4-Hydroxy-2,3,4,5-tetrahydrodipicolinate. L-Aspartate 4-semialdehyde + Pyruvate <=> (2S,4S)-4-Hydroxy-2,3,4,5-tetrahydrodipicolinate + H2O (R10147, EC 4.3.3.7). Catalysed by 4-hydroxy-tetrahydrodipicolinate synthase: dapA_1 (THO17_03300), dapA_2 (THO17_11020).
  3-Hydroxypimeloyl-CoA <=> 3-Oxopimeloyl-CoA. 3-Hydroxypimeloyl-CoA + NAD+ <=> 3-Oxopimeloyl-CoA + NADH + H+ (R05305, EC 1.1.1.35). Catalysed by 3-hydroxyacyl-CoA dehydrogenase / enoyl-CoA hydratase / 3-hydroxybutyryl-CoA epimerase / enoyl-CoA isomerase: fadB.
  3-Oxopimeloyl-CoA <=> Glutaryl-CoA. 3-Oxopimeloyl-CoA + CoA <=> Glutaryl-CoA + Acetyl-CoA (R05586, EC 2.3.1.16). Catalysed by acetyl-CoA acyltransferase: fadA.
  Xanthine <=> Urate. Xanthine + NAD+ + H2O <=> Urate + NADH + H+ (R02103, EC 1.17.1.4). Catalysed by xanthine dehydrogenase large subunit: xdhB (THO17_08240).
  5-Hydroxyisourate <=> 5-Hydroxy-2-oxo-4-ureido-2,5-dihydro-1H-imidazole-5-carboxylate. 5-Hydroxyisourate + H2O <=> 5-Hydroxy-2-oxo-4-ureido-2,5-dihydro-1H-imidazole-5-carboxylate (R06601, EC 3.5.2.17). Catalysed by 5-hydroxyisourate hydrolase: uraH (THO17_08800).
  (S)-Allantoin <=> Allantoate. (S)-Allantoin + H2O <=> Allantoate (R02425, EC 3.5.2.5). Catalysed by allantoinase: puuE (THO17_26770).
  Urea <=> HCO3- + Ammonia. Urea + 2 H2O <=> HCO3- + 2 Ammonia (R13420, EC 3.5.1.5). Catalysed by urease subunit alpha: ureC (THO17_26310); urease subunit gamma: ureA (THO17_26290).
  Ammonia <=> L-Glutamine. ATP + L-Glutamate + Ammonia <=> ADP + Orthophosphate + L-Glutamine (R00253, EC 6.3.1.2). Catalysed by glutamine synthetase: glnA (THO17_28270).
  Allantoate <=> (S)-Ureidoglycine. Allantoate + H2O <=> (S)-Ureidoglycine + Ammonia + CO2 (R02423, EC 3.5.3.9). Catalysed by allantoate deiminase: hpxK (THO17_26690).
  Urate <=> 5-Hydroxyisourate. Urate + NADH + H+ + Oxygen <=> 5-Hydroxyisourate + NAD+ + H2O (R09514, EC 1.14.13.113). Catalysed by FAD-dependent urate hydroxylase: hpxO (THO17_08810).
  3'-Phosphoadenylyl sulfate <=> Adenylyl sulfate. 3'-Phosphoadenylyl sulfate + H2O <=> Adenylyl sulfate + Orthophosphate (R00508, EC 3.1.3.7). Catalysed by 3'(2'), 5'-bisphosphate nucleotidase: cysQ (THO17_22720).
  O-Succinyl-L-homoserine + Hydrogen sulfide <=> L-Homocysteine + Succinate (R01288, EC 2.5.1.48). Catalysed by cystathionine gamma-synthase: megL (THO17_28540).
  Thiosulfate <=> Sulfite. Thiosulfate + Cyanide ion <=> Sulfite + Thiocyanate (R01931, EC 2.8.1.1). Catalysed by thiosulfate sulfurtransferase: glpE (THO17_29850).
  Parapyruvate <=> Pyruvate. Parapyruvate <=> 2 Pyruvate (R00008, EC 4.1.3.17). Catalysed by 4-hydroxy-4-methyl-2-oxoglutarate aldolase: THO17_19130.
  D-Glucose 1-phosphate <=> UDP-glucose. UTP + D-Glucose 1-phosphate <=> Diphosphate + UDP-glucose (R00289, EC 2.7.7.9). Catalysed by UTP--glucose-1-phosphate uridylyltransferase: galU (THO17_15520).
  4-Carboxy-4-hydroxy-2-oxoadipate <=> Pyruvate + Oxaloacetate. 4-Carboxy-4-hydroxy-2-oxoadipate <=> Oxaloacetate + Pyruvate (R00350, EC 4.1.3.17). Catalysed by 4-hydroxy-4-methyl-2-oxoglutarate aldolase: THO17_19130.
  (R)-Lactate <=> Pyruvate. (R)-Lactate + NAD+ <=> Pyruvate + NADH + H+ (R00704, EC 1.1.1.28). Catalysed by D-lactate dehydrogenase (quinone): dld (THO17_09430).
  Ethanol <=> Acetaldehyde. Ethanol + NAD+ <=> Acetaldehyde + NADH + H+ (R00754, EC 1.1.1.1). Catalysed by alcohol dehydrogenase: THO17_21270; alcohol dehydrogenase, propanol-preferring: adhP (THO17_04620).
  D-Fructose 1-phosphate <=> Glycerone phosphate. D-Fructose 1-phosphate <=> Glycerone phosphate + D-Glyceraldehyde (R02568, EC 4.1.2.13). Catalysed by fructose-bisphosphate aldolase, class II: fba.
  D-Glucose 1-phosphate <=> alpha-D-Glucose. D-Glucose 1-phosphate + H2O <=> alpha-D-Glucose + Orthophosphate (R00947, EC 3.1.3.10). Catalysed by glucose-1-phosphatase: yihX (THO17_12150).
  alpha-D-Glucose <=> beta-D-Glucose (R01602, EC 5.1.3.3). Catalysed by aldose 1-epimerase: THO17_08820.
  beta-D-Glucose <=> beta-D-Glucose 6-phosphate. ATP + beta-D-Glucose <=> ADP + beta-D-Glucose 6-phosphate (R01600, EC 2.7.1.2). Catalysed by glucokinase: glk (THO17_29740).
  alpha-D-Glucose <=> alpha-D-Glucose 6-phosphate. ATP + alpha-D-Glucose <=> ADP + alpha-D-Glucose 6-phosphate (R01786, EC 2.7.1.2). Catalysed by glucokinase: glk.
  D-Glucose 1-phosphate <=> alpha-D-Glucose 6-phosphate (R00959, EC 5.4.2.2). Catalysed by phosphoglucomutase: pgm (THO17_03460).
  Butanoyl-CoA <=> Crotonoyl-CoA. Butanoyl-CoA + NAD+ <=> Crotonoyl-CoA + NADH + H+ (R01171, EC 1.3.1.44). Catalysed by enoyl-[acyl-carrier protein] reductase / trans-2-enoyl-CoA reductase (NAD+): THO17_10300.
  myo-Inositol <=> 2,4,6/3,5-Pentahydroxycyclohexanone. myo-Inositol + NAD+ <=> 2,4,6/3,5-Pentahydroxycyclohexanone + NADH + H+ (R01183, EC 1.1.1.18). Catalysed by myo-inositol 2-dehydrogenase / D-chiro-inositol 1-dehydrogenase: iolG (THO17_35810).
  2,4,6/3,5-Pentahydroxycyclohexanone <=> 3D-3,5/4-Trihydroxycyclohexane-1,2-dione. 2,4,6/3,5-Pentahydroxycyclohexanone <=> 3D-3,5/4-Trihydroxycyclohexane-1,2-dione + H2O (R02782, EC 4.2.1.44). Catalysed by inosose dehydratase: iolE (THO17_35780).
  2-Deoxy-5-keto-D-gluconic acid <=> 2-Deoxy-5-keto-D-gluconic acid 6-phosphate. 2-Deoxy-5-keto-D-gluconic acid + ATP <=> 2-Deoxy-5-keto-D-gluconic acid 6-phosphate + ADP (R05661, EC 2.7.1.92). Catalysed by 5-dehydro-2-deoxygluconokinase: iolC (THO17_35760).
  Pyridoxamine <=> Pyridoxal. Pyridoxamine + H2O + Oxygen <=> Pyridoxal + Ammonia + Hydrogen peroxide (R01710, EC 1.4.3.5). Catalysed by pyridoxamine 5'-phosphate oxidase: pdxH (THO17_12010).
  Pyridoxine <=> Pyridoxal. Pyridoxine + Oxygen <=> Pyridoxal + Hydrogen peroxide (R01711, EC 1.4.3.5). Catalysed by pyridoxamine 5'-phosphate oxidase: pdxH.
  O-Phospho-L-homoserine <=> L-Threonine. O-Phospho-L-homoserine + H2O <=> L-Threonine + Orthophosphate (R01466, EC 4.2.3.1). Catalysed by threonine synthase: thrC (THO17_16590).
  Pectate <=> 4-(4-Deoxy-alpha-D-gluc-4-enuronosyl)-D-galacturonate. Pectate <=> 4-(4-Deoxy-alpha-D-gluc-4-enuronosyl)-D-galacturonate + Pectate (R02361, EC 4.2.2.2). Catalysed by pectate lyase: THO17_22070.
  4-(4-Deoxy-alpha-D-gluc-4-enuronosyl)-D-galacturonate <=> 5-Dehydro-4-deoxy-D-glucuronate. 4-(4-Deoxy-alpha-D-gluc-4-enuronosyl)-D-galacturonate <=> 2 5-Dehydro-4-deoxy-D-glucuronate (R04382, EC 4.2.2.6). Catalysed by oligogalacturonide lyase: ogl (THO17_18310).
  L-Rhamnose <=> L-Rhamnulose (R02437, EC 5.3.1.14). Catalysed by L-rhamnose isomerase / sugar isomerase: rhaI (THO17_18260).
  N-Succinyl-LL-2,6-diaminoheptanedioate <=> LL-2,6-Diaminoheptanedioate. N-Succinyl-LL-2,6-diaminoheptanedioate + H2O <=> Succinate + LL-2,6-Diaminoheptanedioate (R02734, EC 3.5.1.18). Catalysed by succinyl-diaminopimelate desuccinylase: dapE (THO17_31870).
  LL-2,6-Diaminoheptanedioate <=> meso-2,6-Diaminoheptanedioate (R02735, EC 5.1.1.7). Catalysed by diaminopimelate epimerase: dapF_1 (THO17_15640), dapF_2 (THO17_27910).
  meso-2,6-Diaminoheptanedioate <=> L-Lysine. meso-2,6-Diaminoheptanedioate <=> L-Lysine + CO2 (R00451, EC 4.1.1.20). Catalysed by diaminopimelate decarboxylase: lysA (THO17_15650).
  2-Carboxy-2,5-dihydro-5-oxofuran-2-acetate <=> 2-Oxo-2,3-dihydrofuran-5-acetate. 2-Carboxy-2,5-dihydro-5-oxofuran-2-acetate <=> 2-Oxo-2,3-dihydrofuran-5-acetate + CO2 (R03470, EC 4.1.1.44). Catalysed by 4-carboxymuconolactone decarboxylase: THO17_10820.
  7-Methyl-3-oxo-6-octenoyl-CoA <=> 5-Methylhex-4-enoyl-CoA + Acetyl-CoA. 7-Methyl-3-oxo-6-octenoyl-CoA + CoA <=> 5-Methylhex-4-enoyl-CoA + Acetyl-CoA (R08091, EC 2.3.1.16). Catalysed by acetyl-CoA acyltransferase: fadA.
  (2E)-5-Methylhexa-2,4-dienoyl-CoA <=> 3-Hydroxy-5-methylhex-4-enoyl-CoA. (2E)-5-Methylhexa-2,4-dienoyl-CoA + H2O <=> 3-Hydroxy-5-methylhex-4-enoyl-CoA (R08093, EC 4.2.1.17). Catalysed by 3-hydroxyacyl-CoA dehydrogenase / enoyl-CoA hydratase / 3-hydroxybutyryl-CoA epimerase / enoyl-CoA isomerase: fadB.
  3-Hydroxy-5-methylhex-4-enoyl-CoA <=> 5-Methyl-3-oxo-4-hexenoyl-CoA. 3-Hydroxy-5-methylhex-4-enoyl-CoA + NAD+ <=> 5-Methyl-3-oxo-4-hexenoyl-CoA + NADH + H+ (R08094, EC 1.1.1.35). Catalysed by 3-hydroxyacyl-CoA dehydrogenase / enoyl-CoA hydratase / 3-hydroxybutyryl-CoA epimerase / enoyl-CoA isomerase: fadB.
  5-Methyl-3-oxo-4-hexenoyl-CoA <=> 3-Methylcrotonyl-CoA. 5-Methyl-3-oxo-4-hexenoyl-CoA + CoA <=> 3-Methylcrotonyl-CoA + Acetyl-CoA (R08095, EC 2.3.1.16). Catalysed by acetyl-CoA acyltransferase: fadA.
  O-Phospho-L-serine <=> 3-Phosphonooxypyruvate. O-Phospho-L-serine + 2-Oxoglutarate <=> 3-Phosphonooxypyruvate + L-Glutamate (R04173, EC 2.6.1.52). Catalysed by phosphoserine aminotransferase: serC (THO17_10240).
  2,3,4,5-Tetrahydrodipicolinate <=> (2S,4S)-4-Hydroxy-2,3,4,5-tetrahydrodipicolinate. 2,3,4,5-Tetrahydrodipicolinate + NAD+ + H2O <=> (2S,4S)-4-Hydroxy-2,3,4,5-tetrahydrodipicolinate + NADH + H+ (R04198, EC 1.17.1.8). Catalysed by 4-hydroxy-tetrahydrodipicolinate reductase: dapB (THO17_31230).
  2,3,4,5-Tetrahydrodipicolinate <=> (2S,4S)-4-Hydroxy-2,3,4,5-tetrahydrodipicolinate. 2,3,4,5-Tetrahydrodipicolinate + NADP+ + H2O <=> (2S,4S)-4-Hydroxy-2,3,4,5-tetrahydrodipicolinate + NADPH + H+ (R04199, EC 1.17.1.8). Catalysed by 4-hydroxy-tetrahydrodipicolinate reductase: dapB.
  Protoanemonin <=> cis-Acetylacrylate. Protoanemonin + H2O <=> cis-Acetylacrylate (R05510, EC 3.1.1.45). Catalysed by carboxymethylenebutenolidase: THO17_13140.
  2,3,4,5-Tetrahydrodipicolinate <=> N-Succinyl-2-L-amino-6-oxoheptanedioate. Succinyl-CoA + 2,3,4,5-Tetrahydrodipicolinate + H2O <=> CoA + N-Succinyl-2-L-amino-6-oxoheptanedioate (R04365, EC 2.3.1.117). Catalysed by 2,3,4,5-tetrahydropyridine-2,6-dicarboxylate N-succinyltransferase: dapD (THO17_31900).
  N-Succinyl-LL-2,6-diaminoheptanedioate <=> N-Succinyl-2-L-amino-6-oxoheptanedioate. N-Succinyl-LL-2,6-diaminoheptanedioate + 2-Oxoglutarate <=> N-Succinyl-2-L-amino-6-oxoheptanedioate + L-Glutamate (R04475, EC 2.6.1.17). Catalysed by N-succinyldiaminopimelate aminotransferase: dapC (THO17_31910).
  (1E,3E)-4-Hydroxybuta-1,3-diene-1,2,4-tricarboxylate <=> (1E)-4-Oxobut-1-ene-1,2,4-tricarboxylate. (1E)-4-Oxobut-1-ene-1,2,4-tricarboxylate <=> (1E,3E)-4-Hydroxybuta-1,3-diene-1,2,4-tricarboxylate (R07839, EC 5.3.2.8). Catalysed by 4-oxalomesaconate tautomerase: THO17_19120.
  cis-4-Carboxymethylenebut-2-en-4-olide <=> 2-Maleylacetate. cis-4-Carboxymethylenebut-2-en-4-olide + H2O <=> 2-Maleylacetate (R03893, EC 3.1.1.45). Catalysed by carboxymethylenebutenolidase: THO17_13140.
  Chloroacetic acid <=> Glycolate. Chloroacetic acid + H2O <=> Glycolate + Hydrochloric acid (R05287, EC 3.8.1.2). Catalysed by 2-haloacid dehalogenase: THO17_33200.
  trans-3-Chloro-2-propene-1-ol <=> trans-3-Chloroallyl aldehyde. trans-3-Chloro-2-propene-1-ol + NAD+ <=> trans-3-Chloroallyl aldehyde + NADH + H+ (R05233, EC 1.1.1.1). Catalysed by alcohol dehydrogenase: THO17_21270; alcohol dehydrogenase, propanol-preferring: adhP.
  cis-3-Chloro-2-propene-1-ol <=> cis-3-Chloroallyl aldehyde. cis-3-Chloro-2-propene-1-ol + NAD+ <=> cis-3-Chloroallyl aldehyde + NADH + H+ (R05234, EC 1.1.1.1). Catalysed by alcohol dehydrogenase: THO17_21270; alcohol dehydrogenase, propanol-preferring: adhP.
  Benzoylacetyl-CoA <=> Benzoyl-CoA. Benzoylacetyl-CoA + CoA <=> Benzoyl-CoA + Acetyl-CoA (R05506, EC 2.3.1.16). Catalysed by acetyl-CoA acyltransferase: fadA.
  4-Chlorocatechol <=> 3-Chloro-cis,cis-muconate. 4-Chlorocatechol + Oxygen <=> 3-Chloro-cis,cis-muconate (R04258, EC 1.13.11.1). Catalysed by catechol 1,2-dioxygenase: catA.
  cis-2-Chloro-4-carboxymethylenebut-2-en-1,4-olide <=> 2-Chloromaleylacetate. cis-2-Chloro-4-carboxymethylenebut-2-en-1,4-olide + H2O <=> 2-Chloromaleylacetate (R05511, EC 3.1.1.45). Catalysed by carboxymethylenebutenolidase: THO17_13140.
  trans-4-Carboxymethylenebut-2-en-4-olide <=> 2-Maleylacetate. trans-4-Carboxymethylenebut-2-en-4-olide + H2O <=> 2-Maleylacetate (R06838, EC 3.1.1.45). Catalysed by carboxymethylenebutenolidase: THO17_13140.
  Urea-1-carboxylate <=> CO2. Urea-1-carboxylate + H2O <=> 2 CO2 + 2 Ammonia (R00005, EC 3.5.1.54). Catalysed by allophanate hydrolase: atzF (THO17_24850).
  2,5-Dichloro-carboxymethylenebut-2-en-4-olide <=> 2,5-Dichloro-4-oxohex-2-enedioate. 2,5-Dichloro-carboxymethylenebut-2-en-4-olide + H2O <=> 2,5-Dichloro-4-oxohex-2-enedioate (R06835, EC 3.1.1.45). Catalysed by carboxymethylenebutenolidase: THO17_13140.
  1-Hydroxymethylnaphthalene <=> 1-Naphthaldehyde. 1-Hydroxymethylnaphthalene + NAD+ <=> 1-Naphthaldehyde + NADH + H+ (R06917, EC 1.1.1.1). Catalysed by alcohol dehydrogenase: THO17_21270; alcohol dehydrogenase, propanol-preferring: adhP.
  (2-Naphthyl)methanol <=> 2-Naphthaldehyde. (2-Naphthyl)methanol + NAD+ <=> 2-Naphthaldehyde + NADH + H+ (R06927, EC 1.1.1.1). Catalysed by alcohol dehydrogenase: THO17_21270; alcohol dehydrogenase, propanol-preferring: adhP.
  Trinitrotoluene <=> 4-Hydroxylamino-2,6-dinitrotoluene. Trinitrotoluene + 2 NADPH + 2 H+ <=> 4-Hydroxylamino-2,6-dinitrotoluene + 2 NADP+ + H2O (R08014, EC 1.-.-.-). Catalysed by N-ethylmaleimide reductase: THO17_21690.
  Trinitrotoluene <=> 4-Hydroxylamino-2,6-dinitrotoluene. Trinitrotoluene + 2 NADH + 2 H+ <=> 4-Hydroxylamino-2,6-dinitrotoluene + 2 NAD+ + H2O (R08017, EC 1.-.-.-). Catalysed by N-ethylmaleimide reductase: THO17_21690.
  Trinitrotoluene <=> 2-Hydroxylamino-4,6-dinitrotoluene. Trinitrotoluene + 2 NADH + 2 H+ <=> 2-Hydroxylamino-4,6-dinitrotoluene + 2 NAD+ + H2O (R08042, EC 1.-.-.-). Catalysed by N-ethylmaleimide reductase: THO17_21690.
  3-Fluorocatechol <=> 2-Fluoro-cis,cis-muconate. 3-Fluorocatechol + Oxygen <=> 2-Fluoro-cis,cis-muconate (R08114, EC 1.13.11.1). Catalysed by catechol 1,2-dioxygenase: catA.
  5-Fluoromuconolactone <=> 2-Maleylacetate. 5-Fluoromuconolactone + H2O <=> 2-Maleylacetate + Hydrofluoric acid (R08120, EC 3.1.1.45). Catalysed by carboxymethylenebutenolidase: THO17_13140.
  4-Fluorocatechol <=> 3-Fluoro-cis,cis-muconate. 4-Fluorocatechol + Oxygen <=> 3-Fluoro-cis,cis-muconate (R08115, EC 1.13.11.1). Catalysed by catechol 1,2-dioxygenase: catA.
  4-Fluoromuconolactone <=> 2-Maleylacetate. 4-Fluoromuconolactone + H2O <=> 2-Maleylacetate + Hydrofluoric acid (R08121, EC 3.1.1.45). Catalysed by carboxymethylenebutenolidase: THO17_13140.
  Tetrachlorocatechol <=> Tetrachloro-cis,cis-muconate. Tetrachlorocatechol + Oxygen <=> Tetrachloro-cis,cis-muconate (R09134, EC 1.13.11.1). Catalysed by catechol 1,2-dioxygenase: catA.
  2,3,5-Trichlorodienelactone <=> 2,3,5-Trichloromaleylacetate. 2,3,5-Trichlorodienelactone + H2O <=> 2,3,5-Trichloromaleylacetate (R09136, EC 3.1.1.45). Catalysed by carboxymethylenebutenolidase: THO17_13140.
  3-Chloro-2-methyldienelactone <=> 3-Chloro-2-methylmaleylacetate. 3-Chloro-2-methyldienelactone + H2O <=> 3-Chloro-2-methylmaleylacetate (R09220, EC 3.1.1.45). Catalysed by carboxymethylenebutenolidase: THO17_13140.
  2-Chloro-5-methyl-cis-dienelactone <=> 2-Chloro-5-methylmaleylacetate. 2-Chloro-5-methyl-cis-dienelactone + H2O <=> 2-Chloro-5-methylmaleylacetate (R09222, EC 3.1.1.45). Catalysed by carboxymethylenebutenolidase: THO17_13140.
  3-O-Methylgallate <=> 2-Pyrone-4,6-dicarboxylate. 3-O-Methylgallate + Oxygen <=> 2-Pyrone-4,6-dicarboxylate + Methanol (R04280, EC 1.13.11.8). Catalysed by protocatechuate 4,5-dioxygenase, alpha chain: THO17_19100.
  Gallate <=> (1E)-4-Oxobut-1-ene-1,2,4-tricarboxylate. Gallate + Oxygen <=> (1E)-4-Oxobut-1-ene-1,2,4-tricarboxylate (R09565, EC 1.13.11.8). Catalysed by protocatechuate 4,5-dioxygenase, alpha chain: THO17_19100.
  3-O-Methylgallate <=> 4-Carboxy-2-hydroxy-6-methoxy-6-oxohexa-2,4-dienoate. 3-O-Methylgallate + Oxygen <=> 4-Carboxy-2-hydroxy-6-methoxy-6-oxohexa-2,4-dienoate (R09272, EC 1.13.11.8). Catalysed by protocatechuate 4,5-dioxygenase, alpha chain: THO17_19100.
  1D-chiro-Inositol <=> 1-Keto-D-chiro-inositol. 1D-chiro-Inositol + NAD+ <=> 1-Keto-D-chiro-inositol + NADH + H+ (R09951, EC 1.1.1.369). Catalysed by myo-inositol 2-dehydrogenase / D-chiro-inositol 1-dehydrogenase: iolG.
  3,24-Dioxocholest-4-en-26-oyl-CoA <=> 3-Oxochol-4-en-24-oyl-CoA. 3,24-Dioxocholest-4-en-26-oyl-CoA + CoA <=> 3-Oxochol-4-en-24-oyl-CoA + Propanoyl-CoA (R13467, EC 2.3.1.16). Catalysed by acetyl-CoA acyltransferase: fadA.
  3,22-Dioxochol-4-en-24-oyl-CoA <=> 3-Oxopregnene-20-carboxyl-CoA. 3,22-Dioxochol-4-en-24-oyl-CoA + CoA <=> 3-Oxopregnene-20-carboxyl-CoA + Acetyl-CoA (R13471, EC 2.3.1.16). Catalysed by acetyl-CoA acyltransferase: fadA.
  3-[(3aS,4S,5R,7aS)-5-Hydroxy-7a-methyl-1-oxooctahydro-1H-inden-4-yl]-3-oxopropanoyl-CoA <=> (3aS,4S,5R,7aS)-5-Hydroxy-7a-methyl-1-oxooctahydro-1H-indene-4-carboxyl-CoA + Acetyl-CoA. 3-[(3aS,4S,5R,7aS)-5-Hydroxy-7a-methyl-1-oxooctahydro-1H-inden-4-yl]-3-oxopropanoyl-CoA + CoA <=> (3aS,4S,5R,7aS)-5-Hydroxy-7a-methyl-1-oxooctahydro-1H-indene-4-carboxyl-CoA + Acetyl-CoA (R13479, EC 2.3.1.16). Catalysed by acetyl-CoA acyltransferase: fadA.
  9-Carboxy-6-methyl-3,7-dioxononanoyl-CoA <=> 7-Carboxy-4-methyl-5-oxoheptanoyl-CoA. 9-Carboxy-6-methyl-3,7-dioxononanoyl-CoA + CoA <=> 7-Carboxy-4-methyl-5-oxoheptanoyl-CoA + Acetyl-CoA (R13483, EC 2.3.1.16). Catalysed by acetyl-CoA acyltransferase: fadA.

## Other genes on the map
  prpB (THO17_29190): methylisocitrate lyase [K03417; EC 4.1.3.30]

Name of this pathway: Microbial metabolism in diverse environments - Marinomonas sp. THO17
KEGG pathway math01120

## Modules complete in this genome
  Ectoine biosynthesis, aspartate => ectoine (M00033)
  Pentose phosphate pathway, non-oxidative phase, fructose-6P => ribose-5P (M00007)
  Anthranilate degradation, anthranilate => catechol (M00637)
  Catechol ortho-cleavage, catechol => 3-oxoadipate (M00568)
  Phosphate acetyltransferase-acetate kinase pathway, acetyl-CoA => acetate (M00579)
  Methylcitrate cycle (M00982)
